One subsystem of HBEC_with_HMPV_VBOF (MSBIDynamics/HMPV-Host-VBOF), a genome-scale metabolic model of Homo sapiens: 7 reactions and 8 genes.
The model file names no subsystems; reactions are grouped by the subsystem or pathway that their identifiers have in BiGG, VMH, KEGG or MetaCyc, so a group may be only a fragment of its pathway.

1. C-14 sterol reductase
   4 4 dimethylcholesta 8 14 24 trienol + H+ + NADPH => 4 4 dimethylzymosterol + NADP+  (endoplasmic reticulum)
   Genes: TM7SF2

2. Hydroxymethylglutaryl CoA reductase (ir), EC 1.1.1.34
   2 H+ + Hydroxymethylglutaryl CoA + 2 NADPH => CoA + R Mevalonate + 2 NADP+  (peroxisome/glyoxysome)
   Genes: HMGCR

3. Mevalonate kinase (atp), EC 2.7.1.36
   ATP + R Mevalonate => R 5 Phosphomevalonate + ADP + H+  (peroxisome/glyoxysome)
   Genes: MVK

4. Phosphomevalonate kinase, EC 2.7.4.2
   R 5 Phosphomevalonate + ATP => R 5 Diphosphomevalonate + ADP  (peroxisome/glyoxysome)
   Genes: PMVK

5. Diphosphomevalonate decarboxylase, EC 4.1.1.33
   R 5 Diphosphomevalonate + ATP => ADP + CO2 + Isopentenyl diphosphate + Phosphate  (peroxisome/glyoxysome)
   Genes: MVD

6. Isopentenyl-diphosphate D-isomerase, EC 5.3.3.2
   Isopentenyl diphosphate <=> Dimethylallyl diphosphate  (peroxisome/glyoxysome)
   Genes: IDI1 or IDI2

7. Lanosterol synthase, EC 5.4.99.7
   S Squalene 2 3 epoxide => Lanosterol  (endoplasmic reticulum)
   Genes: LSS

Subsystem: Steroid biosynthesis